A KEGG organism pathway
Organism: Xanthomonas campestris pv. campestris B100 (Prokaryotes > Bacteria > other Gammaproteobacteria > Xanthomonas)
Derived from the reference map by orthology, which does not show that the pathway is active here.

Reaction sequence 1
1) Oxaloacetate + Propanoyl-CoA <=> 2-Methylcitrate. 2-Methylcitrate + CoA <=> Propanoyl-CoA + Oxaloacetate + H2O (R00931, EC 2.3.3.5). Catalysed by 2-methylcitrate synthase: prpC (xcc-b100_3313).
2) 2-Methylcitrate => 2-Methyl-trans-aconitate. 2-Methylcitrate <=> 2-Methyl-trans-aconitate + H2O (R11263, EC 4.2.1.117). Catalysed by 2-methylcitrate dehydratase (2-methyl-trans-aconitate forming): acnD (xcc-b100_3312).
3) 2-Methyl-trans-aconitate <=> (Z)-But-2-ene-1,2,3-tricarboxylate (R11264, EC 5.3.3.-). Catalysed by 2-methylaconitate isomerase: prpF (xcc-b100_3309).
4) (Z)-But-2-ene-1,2,3-tricarboxylate <=> (2S,3R)-3-Hydroxybutane-1,2,3-tricarboxylate. (2S,3R)-3-Hydroxybutane-1,2,3-tricarboxylate <=> (Z)-But-2-ene-1,2,3-tricarboxylate + H2O (R04425, EC 4.2.1.99). Catalysed by aconitate hydratase 2 / 2-methylisocitrate dehydratase: acnB (xcc-b100_2151).
5) (2S,3R)-3-Hydroxybutane-1,2,3-tricarboxylate <=> Succinate. (2S,3R)-3-Hydroxybutane-1,2,3-tricarboxylate <=> Pyruvate + Succinate (R00409, EC 4.1.3.30). Catalysed by methylisocitrate lyase: prpB (xcc-b100_3314).
6) Succinate => Fumarate. Quinone + Succinate <=> Hydroquinone + Fumarate (R02164, EC 1.3.5.1). Catalysed by succinate dehydrogenase flavoprotein subunit: sdhA (xcc-b100_2048); succinate dehydrogenase iron-sulfur subunit: sdhB (xcc-b100_2050); succinate dehydrogenase cytochrome b subunit: sdhC (xcc-b100_2046); succinate dehydrogenase membrane anchor subunit: sdhD (xcc-b100_2047).
7) Fumarate => (S)-Malate. (S)-Malate <=> Fumarate + H2O (R01082, EC 4.2.1.2). Catalysed by fumarate hydratase, class I: fumB (xcc-b100_2882); fumarate hydratase, class II: fumC (xcc-b100_2779).
8) (S)-Malate => Oxaloacetate. (S)-Malate + NAD+ <=> Oxaloacetate + NADH + H+ (R00342, EC 1.1.1.37). Catalysed by malate dehydrogenase: mdh (xcc-b100_3426).

Further reactions
* Propenoyl-CoA <=> 3-Hydroxypropionyl-CoA. 3-Hydroxypropionyl-CoA <=> Propenoyl-CoA + H2O (R03045, EC 4.2.1.17). Catalysed by 3-hydroxyacyl-CoA dehydrogenase / enoyl-CoA hydratase / 3-hydroxybutyryl-CoA epimerase: fadB3 (xcc-b100_3037).
* 3-Oxopropanoate => Acetyl-CoA. 3-Oxopropanoate + CoA + NAD+ <=> Acetyl-CoA + CO2 + NADH + H+ (R00705, EC 1.2.1.18, 1.2.1.27). Catalysed by malonate-semialdehyde dehydrogenase (acetylating) / methylmalonate-semialdehyde dehydrogenase: xcc-b100_3043.
* 3-Oxopropanoate => Acetyl-CoA. 3-Oxopropanoate + CoA + NADP+ <=> Acetyl-CoA + CO2 + NADPH + H+ (R00706, EC 1.2.1.18). Catalysed by malonate-semialdehyde dehydrogenase (acetylating) / methylmalonate-semialdehyde dehydrogenase: xcc-b100_3043.
* Propanoyl-CoA <=> Propionyladenylate. Propionyladenylate + CoA <=> AMP + Propanoyl-CoA (R00926, EC 6.2.1.1). Catalysed by acetyl-CoA synthetase: acsA (xcc-b100_4261).
* Propionyladenylate <=> Propanoate. ATP + Propanoate <=> Diphosphate + Propionyladenylate (R01354, EC 6.2.1.1). Catalysed by acetyl-CoA synthetase: acsA.
* Thiamin diphosphate + 2-Oxobutanoate => 2-(alpha-Hydroxypropyl)thiamine diphosphate. 2-Oxobutanoate + Thiamin diphosphate <=> 2-(alpha-Hydroxypropyl)thiamine diphosphate + CO2 (R10996, EC 1.2.4.4). Catalysed by 2-oxoisovalerate dehydrogenase E1 component subunit alpha: xcc-b100_0464; 2-oxoisovalerate dehydrogenase E1 component subunit beta: pdhB (xcc-b100_0463).
* 2-(alpha-Hydroxypropyl)thiamine diphosphate + Enzyme N6-(lipoyl)lysine <=> Enzyme N6-(S-propyldihydrolipoyl)lysine + Thiamin diphosphate (R10997, EC 1.2.4.4). Catalysed by 2-oxoisovalerate dehydrogenase E1 component subunit alpha: xcc-b100_0464; 2-oxoisovalerate dehydrogenase E1 component subunit beta: pdhB.
* Enzyme N6-(S-propyldihydrolipoyl)lysine => Enzyme N6-(dihydrolipoyl)lysine + Propanoyl-CoA. Propanoyl-CoA + Enzyme N6-(dihydrolipoyl)lysine <=> CoA + Enzyme N6-(S-propyldihydrolipoyl)lysine (R10998, EC 2.3.1.168). Catalysed by 2-oxoisovalerate dehydrogenase E2 component (dihydrolipoyl transacylase): pdhC (xcc-b100_0461).
* Enzyme N6-(dihydrolipoyl)lysine => Enzyme N6-(lipoyl)lysine. Enzyme N6-(dihydrolipoyl)lysine + NAD+ <=> Enzyme N6-(lipoyl)lysine + NADH + H+ (R07618, EC 1.8.1.4). Catalysed by dihydrolipoyl dehydrogenase: lpd1 (xcc-b100_2787), lpd2 (xcc-b100_3804).
* 3-Oxopropanoate <=> beta-Alanine. L-Alanine + 3-Oxopropanoate <=> Pyruvate + beta-Alanine (R00907, EC 2.6.1.18). Catalysed by beta-alanine--pyruvate transaminase: xcc-b100_1815.
* Acetyl-CoA => Malonyl-CoA. ATP + Acetyl-CoA + HCO3- <=> ADP + Orthophosphate + Malonyl-CoA (R00742, EC 6.4.1.2). Catalysed by acetyl-CoA carboxylase, biotin carboxylase subunit: accC (xcc-b100_0545); acetyl-CoA carboxylase carboxyl transferase subunit alpha: accA (xcc-b100_2939); acetyl-CoA carboxylase carboxyl transferase subunit beta: accD (xcc-b100_1622); acetyl-CoA carboxylase biotin carboxyl carrier protein: accB (xcc-b100_0547).
* (S)-Methylmalonate semialdehyde => Propanoyl-CoA. (S)-Methylmalonate semialdehyde + CoA + NAD+ <=> Propanoyl-CoA + CO2 + NADH + H+ (R00935, EC 1.2.1.27). Catalysed by malonate-semialdehyde dehydrogenase (acetylating) / methylmalonate-semialdehyde dehydrogenase: xcc-b100_3043.
* Succinate <=> Succinyl-CoA. ATP + Succinate + CoA <=> ADP + Orthophosphate + Succinyl-CoA (R00405, EC 6.2.1.5). Catalysed by succinyl-CoA synthetase alpha subunit: sucD (xcc-b100_1097); succinyl-CoA synthetase beta subunit: sucC (xcc-b100_1096).

The pathway described above: Propanoate metabolism - Xanthomonas campestris pv. campestris B100
KEGG pathway xca00640
Class: Metabolism > Carbohydrate metabolism

Modules complete in this genome
* Methylcitrate cycle (M00982)
